bg11-EX_photon_e:706.676-6_a_sunrise_30Context_Model (extrevaro/e-merlin): Sulfolipid Biosynthesis
Organism: an organism or community that the file does not name
10 reactions and 2 genes.
The model file names no subsystems; reactions are grouped by the subsystem or pathway that their identifiers have in BiGG, VMH, KEGG or MetaCyc, so a group may be only a fragment of its pathway.

1. UDP-6-sulfo-6-deoxyglucose sulfohydrolase, EC 3.13.1.1
   H+ + UDPglucose + Sulfite => H2O + UDP-6-sulfoquinovose  (cytosol)
   Genes: SGL_RS04850

2. Sulfoquinovosyltransferase  (n-C16 0)
   H2O + 1,2-Diacyl-sn-glycerol (dihexadecanoyl, n-C16:0) + UDP-6-sulfoquinovose => H+ + UDP C9H11N2O12P2 + Sulfoquinovosyldiacylglycerol (n-C16 0)  (cytosol)
   Genes: SGL_RS12975

3. Sulfoquinovosyltransferase  (n-C16 1)
   H2O + 1,2-Diacyl-sn-glycerol (dihexadec-9-enoyl, n-C16:1) + UDP-6-sulfoquinovose => H+ + UDP C9H11N2O12P2 + Sulfoquinovosyldiacylglycerol (n-C16 1)  (cytosol)
   Genes: SGL_RS12975

4. Sulfoquinovosyltransferase  (n-C18 3)
   H2O + 1,2-Diacyl-sn-glycerol (dioctadec-6-9-12-trienoyl, n-C18 3) + UDP-6-sulfoquinovose => H+ + UDP C9H11N2O12P2 + Sulfoquinovosyldiacylglycerol (n-C18 3)  (cytosol)
   Genes: SGL_RS12975

5. Sulfoquinovosyltransferase  (n-C18 0)
   H2O + 1,2-Diacyl-sn-glycerol (dioctadecanoyl, n-C18:0) + UDP-6-sulfoquinovose => H+ + UDP C9H11N2O12P2 + Sulfoquinovosyldiacylglycerol (n-C18 0)  (cytosol)
   Genes: SGL_RS12975

6. Sulfoquinovosyltransferase  (n-C18 1)
   H2O + 1,2-Diacyl-sn-glycerol (dioctadec-11-enoyl, n-C18:1) + UDP-6-sulfoquinovose => H+ + UDP C9H11N2O12P2 + Sulfoquinovosyldiacylglycerol (n-C18 1)  (cytosol)
   Genes: SGL_RS12975

7. Sulfoquinovosyltransferase  (n-C18 1)
   H2O + 1,2-Diacyl-sn-glycerol (dioctadec-9-enoyl, n-C18 1) + UDP-6-sulfoquinovose => H+ + UDP C9H11N2O12P2 + Sulfoquinovosyldiacylglycerol (n-C18 1)  (cytosol)
   Genes: SGL_RS12975

8. Sulfoquinovosyltransferase  (n-C18 2)
   H2O + 1,2-Diacyl-sn-glycerol (dioctadec-9-12-dienoyl, n-C18 2) + UDP-6-sulfoquinovose => H+ + UDP C9H11N2O12P2 + Sulfoquinovosyldiacylglycerol (n-C18 2)  (cytosol)
   Genes: SGL_RS12975

9. Sulfoquinovosyltransferase  (n-C18 3)
   H2O + 1,2-Diacyl-sn-glycerol (dioctadec-9-12-15-trienoyl, n-C18 3) + UDP-6-sulfoquinovose => H+ + UDP C9H11N2O12P2 + Sulfoquinovosyldiacylglycerol (n-C18 3)  (cytosol)
   Genes: SGL_RS12975

10. Sulfoquinovosyltransferase  (n-C18 4)
   H2O + 1,2-Diacyl-sn-glycerol (dioctadec-6-9-12-15-tetraenoyl, n-C18 4) + UDP-6-sulfoquinovose => H+ + UDP C9H11N2O12P2 + Sulfoquinovosyldiacylglycerol (n-C18 4)  (cytosol)
   Genes: SGL_RS12975

Genes: SGL_RS12975, SGL_RS04850